One subsystem of SRR9222056.asm1 (Gibbons-Lab/2021_microbiome_course_data), a genome-scale metabolic model of an organism or community that the file does not name: 36 reactions and 24 genes.
The model file names no subsystems; reactions are grouped by the subsystem or pathway that their identifiers have in BiGG, VMH, KEGG or MetaCyc, so a group may be only a fragment of its pathway.

reaction | equation | compartment | EC | gene rule | PMID
Acetylornithine deacetylase | N2-Acetyl-L-ornithine + H2O → Acetate + Ornithine | cytosol | 3.5.1.14, 3.5.1.16 | k79_45_62 | -
Ornithine Decarboxylase | H+ + Ornithine → CO2 + Putrescine | cytosol | 4.1.1.17 | k79_103_95 or k79_140_68 | -
Putrescine acetyltransferase | Acetyl-CoA + Putrescine → N Acetylputrescine + CoA + H+ | cytosol | 2.3.1.57 | k79_110_58 or k79_147_85 | -
N acetylputrescine oxygen oxireductase  deaminating | N Acetylputrescine + H2O + O2 → Hydrogen peroxide + N4 Acetylaminobutanal + Ammonium | cytosol | 1.4.3.4 | - | -
N4 AcetylaminobutanalNAD oxidoreductase | H2O + N4 Acetylaminobutanal + NAD+ → 4 Acetamidobutanoate + 2 H+ + NADH | cytosol | 1.2.1.3 | k79_55_63 | -
Putrescine Transaminase | 2-Oxoglutarate + Putrescine → 4-Aminobutanal + L-Glutamate | cytosol | 2.6.1.29, 2.6.1.82 | k79_79_110 | -
Aminobutyraldehyde dehydrogenase | 4-Aminobutanal + H2O + NAD+ → 4-Aminobutanoate + 2 H+ + NADH | cytosol | 1.2.1.-, 1.2.1.19, 1.2.1.3 | k79_55_63 | -
4-aminobutyrate transaminase | 4-Aminobutanoate + 2-Oxoglutarate → L-Glutamate + Succinic semialdehyde | cytosol | 2.6.1.19 | k79_79_110 or k79_95_2 | -
N-acetylglutamate synthase | Acetyl-CoA + L-Glutamate → N-Acetyl-L-glutamate + CoA + H+ | cytosol | 2.3.1.1 | k79_78_4 | -
Acetylornithine transaminase | N2-Acetyl-L-ornithine + 2-Oxoglutarate ⇌ N-Acetyl-L-glutamate 5-semialdehyde + L-Glutamate | cytosol | 2.6.1.11 | k79_79_110 or k79_95_2 | -
Ornithine transaminase | 2-Oxoglutarate + Ornithine ⇌ L-Glutamate 5-semialdehyde + L-Glutamate | cytosol | 2.6.1.13 | k79_79_110 | -
L-glutamate 5-semialdehyde dehydratase (spontaneous) | L-Glutamate 5-semialdehyde → 1-Pyrroline-5-carboxylate + H2O + H+ | cytosol | - | none (spontaneous) | -
Pyrroline-5-carboxylate reductase | 1-Pyrroline-5-carboxylate + 2 H+ + NADPH → NADP+ + L-Proline | cytosol | 1.5.1.2 | k79_125_205 | -
Pyrroline-5-carboxylate reductase(nadh) | 1-Pyrroline-5-carboxylate + 2 H+ + NADH → NAD+ + L-Proline | cytosol | 1.5.1.2, 1.5.99.8 | k79_125_205 | -
Glutamate 5-kinase | ATP + L-Glutamate → ADP + L-Glutamate 5-phosphate | cytosol | 2.7.2.11 | - | -
Glutamate 5 semialdehyde dehydrogenase | L-Glutamate 5-phosphate + H+ + NADH → L-Glutamate 5-semialdehyde + NAD+ + Phosphate | cytosol | 1.2.1.41 | - | -
Succinate-semialdehyde dehydrogenase (NAD) | H2O + NAD+ + Succinic semialdehyde → 2 H+ + NADH + Succinate | cytosol | 1.2.1.16, 1.2.1.24 | k79_108_69 or k79_55_63 or k79_93_32 | -
Succinate-semialdehyde dehydrogenase (NADP) | H2O + NADP+ + Succinic semialdehyde → 2 H+ + NADPH + Succinate | cytosol | 1.2.1.16, 1.2.1.79 | k79_55_63 or k79_93_32 | -
Spermidine synthase | S-Adenosylmethioninamine + Putrescine → 5-Methylthioadenosine + H+ + Spermidine | cytosol | 2.5.1.16 | k79_140_70 | -
Methylthioadenosine nucleosidase | 5-Methylthioadenosine + H2O → 5-Methylthio-D-ribose + Adenine | cytosol | 3.2.2.16, 3.2.2.9 | k79_10_12 | -
5-methylthioribose kinase | 5-Methylthio-D-ribose + ATP → 5-Methylthio-5-deoxy-D-ribose 1-phosphate + ADP + H+ | cytosol | 2.7.1.100 | - | -
5-methylthioribose-1-phosphate isomerase | 5-Methylthio-5-deoxy-D-ribose 1-phosphate ⇌ 5-Methylthio-5-deoxy-D-ribulose 1-phosphate | cytosol | 5.3.1.23 | - | -
5-Methylthio-5-deoxy-D-ribulose 1-phosphate dehydratase | 5-Methylthio-5-deoxy-D-ribulose 1-phosphate → 2,3-diketo-5-methylthio-1-phosphopentane + H2O | cytosol | 4.2.1.109 | - | -
Adenosylmethionine decarboxylase | S-Adenosyl-L-methionine + H+ → S-Adenosylmethioninamine + CO2 | cytosol | 4.1.1.50 | k79_140_69 | -
Aminopeptidase (pro-gly) | H2O + L-Prolinylglycine → Glycine + L-Proline | cytosol | - | k79_10_51 or k79_110_46 | -
Carbamoyl-phosphate synthase (glutamine-hydrolysing) | 2 ATP + L-Glutamine + H2O + Bicarbonate → 2 ADP + Carbamoyl phosphate + L-Glutamate + 2 H+ + Phosphate | cytosol | 6.3.5.5 | k79_45_25 or k79_45_27 or k79_45_28 or (k79_45_27 and k79_45_28) | -
Argininosuccinate synthase | L-Aspartate + ATP + L-Citrulline → AMP + N(omega)-(L-Arginino)succinate + H+ + Diphosphate | cytosol | 6.3.4.5 | - | -
Argininosuccinate lyase | N(omega)-(L-Arginino)succinate ⇌ L-Arginine + Fumarate | cytosol | 4.3.2.1 | - | -
Arginine decarboxylase | L-Arginine + H+ → Agmatine + CO2 | cytosol | 4.1.1.19 | k79_140_68 | -
Agmatinase | Agmatine + H2O → Putrescine + Urea | cytosol | 3.5.3.11 | k79_140_71 | -
L Arginine pyruvate transaminase | L-Arginine + Pyruvate ⇌ 2-Oxoarginine + L-Alanine | cytosol | 2.6.1.84 | k79_78_20 | -
L erythro 4 Hydroxyglutamate2 oxoglutarate aminotransferase | 2-Oxoglutarate + L erythro 4 Hydroxyglutamate → 4 Hydroxy 2 oxoglutarate + L-Glutamate | cytosol | 2.6.1.23 | k79_134_23 or k79_78_20 or k79_86_50 | -
L hydroxyproline reductase  NAD | L 1 Pyrroline 3 hydroxy 5 carboxylate + 2 H+ + NADH → Trans 4 Hydroxy L proline + NAD+ | cytosol | 1.5.1.12, 1.5.1.2 | k79_125_205 | -
L hydroxyproline reductase  NADP | L 1 Pyrroline 3 hydroxy 5 carboxylate + 2 H+ + NADPH ⇌ Trans 4 Hydroxy L proline + NADP+ | cytosol | 1.5.1.12, 1.5.1.2 | k79_125_205 | -
Trans-4-Hydroxy-L-proline:NAD+ 5-oxidoreductase Arginine and proline metabolism EC:1.5.1.2 | Trans 4 Hydroxy L proline + NAD+ ⇌ L 1 Pyrroline 3 hydroxy 5 carboxylate + 2 H+ + NADH | cytosol | 1.5.1.12, 1.5.1.2 | k79_125_205 | -
L-1-pyrroline-3-hydroxy-5-carboxylate dehydrogenase | L 1 Pyrroline 3 hydroxy 5 carboxylate + 2 H2O + NAD+ → L erythro 4 Hydroxyglutamate + H+ + NADH | cytosol | 1.2.1.88, 1.5.1.12 | - | -

Subsystem: Arginine and proline metabolism